One subsystem of 1639133.19 (emmamglass/ProbioticsAndWomensHealth), a genome-scale metabolic model of Citrobacter portucalensis: 17 reactions and 38 genes.
The model file names no subsystems; reactions are grouped by the subsystem or pathway that their identifiers have in BiGG, VMH, KEGG or MetaCyc, so a group may be only a fragment of its pathway.
Gene identifiers with a prefix, such as aoa:dqs_1271, appear to be sequence matches in KEGG and can belong to other species.

1. Hydroxypyruvate Aldose-Ketose-Isomerase, EC 5.3.1.22
   Hydroxypyruvate ⇌ Tartronate semialdehyde  (cytosol)
   Genes: aoa:dqs_1271

2. (R)-Glycerate:NADP+ oxidoreductase, EC 1.1.1.60
   NADP + Glycerate ⇌ NADPH + H+ + Tartronate semialdehyde  (cytosol)
   Genes: cpot:FOB25_14290

3. 2-Hydroxy-3-Oxopropionate Reductase, EC 1.1.1.60
   NAD + Glycerate ⇌ NADH + H+ + Tartronate semialdehyde  (cytosol)
   Genes: cpot:FOB25_14290

4. Phosphoglycolate Phosphatase, Glyoxysomal, EC 3.1.3.18
   2-Phosphoglycolate + H2O → Glycolate + Phosphate  (cytosol)
   Genes: bme:BMEII0327 or cyo:CD187_01670

5. Glyoxylate Reductase (Nadp+), EC 1.1.1.26, 1.1.1.79
   NADP + Glycolate ⇌ NADPH + Glyoxalate + H+  (cytosol)
   Genes: cyo:CD187_00890 or cpot:FOB25_02720

6. 2-Keto-4-Hydroxyglutaric Aldolase, EC 4.1.3.16, 4.1.3.42
   4-Hydroxy-2-oxoglutarate ⇌ Pyruvate + Glyoxalate  (cytosol)
   Genes: cwe:CO701_12670

7. ICL, EC 4.1.3.1
   D-threo-Isocitric acid ⇌ Succinate + Glyoxalate  (cytosol)
   Genes: cyo:CD187_22580

8. (S)-2-Hydroxy-Acid Oxidase, EC 1.1.3.15
   O2 + Glycolate → H2O2 + Glyoxalate  (cytosol)
   Genes: apak:AP3564_07175 or ndv:NDEV_0683 or sus:Acid_0452

9. (R,R)-Tartrate Hydro-Lyase (Oxaloacetate-Forming), EC 4.2.1.32
   Tartrate → H2O + Oxaloacetate  (cytosol)
   Genes: cbra:A6J81_20690 or cyo:CD187_03575

10. 1,2-Ethanediol:Nad+ Oxidoreductase, EC 1.1.1.77
   1,2-Ethanediol + NAD ⇌ NADH + H+ + Glycolaldehyde  (cytosol)
   Genes: cpot:FOB25_16195

11. Glycolaldehyde Dehydrogenase, EC 1.2.1.21
   Glycolaldehyde + H2O + NAD → NADH + 2 H+ + Glycolate  (cytosol)
   Genes: cpot:FOB25_22885

12. Formyltetrahydrofolate Hydrolase, EC 3.5.1.10
   H2O + 10-Formyltetrahydrofolate ⇌ Formate + H+ + Tetrahydrofolate  (cytosol)
   Genes: cpot:FOB25_22250

13. Nad+ Oxidoreductase, EC 1.17.1.9, 1.2.1.2
   Formate + NAD → NADH + CO2  (cytosol)
   Genes: klw:DA718_29075 or cpot:FOB25_10545 or cyo:CD187_23285 or smar:SM39_4403 or atu:Atu1548 or palk:PSAKL28_29590 or tgy:X802_03670 or afw:Anae109_1800 or aba:Acid345_0455 or jaj:EKL02_10230 or cbra:A6J81_16320 or magx:XM1_3490 or pfq:QQ39_17330 or tos:Theos_1375 or llp:GH975_07620

14. Aminomethyltransferase, EC 1.4.4.2, 1.8.1.4, 2.1.2.10
   Glycine + NAD + Tetrahydrofolate ⇌ NADH + CO2 + NH3 + 5-10-Methylenetetrahydrofolate  (cytosol)
   Genes: mym:A176_000558 or cpot:FOB25_15725 or cbra:A6J81_12800 or cpot:FOB25_15735 or cbra:A6J81_21555

15. CAT, EC 1.11.1.21, 1.11.1.6
   2 H2O2 → 2 H2O + O2  (cytosol)
   Genes: cpot:FOB25_01325

16. tartrate dehydrogenase, EC 1.1.1.93
   NAD + Tartrate ⇌ Oxaloglycolate + NADH + H+  (cytosol)
   Genes: cpot:FOB25_21795

17. meso-Tartaric acid:NAD+ oxidoreductase, EC 1.1.1.93
   meso-Tartrate + NAD ⇌ NADH + H+ + Oxaloglycolate  (cytosol)
   Genes: cpot:FOB25_21795

Genes: aoa:dqs_1271, klw:DA718_29075, cpot:FOB25_10545, cyo:CD187_23285, smar:SM39_4403, atu:Atu1548, palk:PSAKL28_29590, tgy:X802_03670, afw:Anae109_1800, aba:Acid345_0455, jaj:EKL02_10230, cbra:A6J81_16320, magx:XM1_3490, pfq:QQ39_17330, tos:Theos_1375, llp:GH975_07620, mym:A176_000558, cpot:FOB25_15725, cbra:A6J81_12800, cpot:FOB25_15735, cbra:A6J81_21555, bme:BMEII0327, cyo:CD187_01670, cbra:A6J81_20690, cyo:CD187_03575, cpot:FOB25_22885, cyo:CD187_00890, cpot:FOB25_02720, apak:AP3564_07175, ndv:NDEV_0683, sus:Acid_0452, cpot:FOB25_14290, cpot:FOB25_16195, cpot:FOB25_22250, cwe:CO701_12670, cpot:FOB25_01325, cpot:FOB25_21795, cyo:CD187_22580

Subsystem: Glyoxylate and dicarboxylate metabolism